EMBL GEMs Caulobacter crescentus CB15: Alternate Carbon Metabolism
Organism: Caulobacter crescentus CB15
82 reactions and 71 genes.
The model file names no subsystems; reactions are grouped by the subsystem or pathway that their identifiers have in BiGG, VMH, KEGG or MetaCyc, so a group may be only a fragment of its pathway.

- H+ + NADH + 2-Dehydro-D-gluconate => D-Gluconate + NAD+ in the cytosol. 2-dehydro-D-gluconate reductase (NADH), encoded by NP_420950.1.
- 5-Dehydro-D-gluconate + H+ + NADPH <=> D-Gluconate + NADP+ in the cytosol. 5-dehydro-D-gluconate reductase (EC 1.1.1.69), encoded by NP_419080.1 or NP_420382.1.
- H+ + NADPH + 2-Dehydro-D-gluconate => D-Gluconate + NADP+ in the cytosol. 2-dehydro-D-gluconate reductase (NADPH) (EC 1.1.1.215), encoded by NP_420950.1.
- 3-hydroxycinnamic acid + H+ + NADH + O2 => 2,3-dihydroxicinnamic acid + H2O + NAD+ in the cytosol. 3-hydroxycinnamate hydroxylase (EC 1.14.13.127), no gene assigned.
- 2,3-dihydroxicinnamic acid + O2 => H+ + 2-hydroxy-6-ketononatrienedioate in the cytosol. 2,3-dihydroxycinnamate 1,2-dioxygenase (EC 1.13.11.16), no gene assigned.
- H2O + 2-hydroxy-6-ketononatrienedioate => Fumarate + H+ + 2-Oxopent-4-enoate in the cytosol. 2-hydroxy-6-ketononotrienedioate hydrolase (EC 3.7.1.14), encoded by NP_422519.1.
- H2O + 2-Oxopent-4-enoate => 4-Hydroxy-2-oxopentanoate in the cytosol. 2-oxopent-4-enoate hydratase (EC 4.2.1.80), encoded by NP_420320.1.
- D-Ribulose 5-phosphate <=> D-Arabinose 5-phosphate in the cytosol. Arabinose-5-phosphate isomerase (EC 5.3.1.13), encoded by NP_421066.1.
- N-acetylmuramate 6-phosphate + H2O => N-Acetyl-D-glucosamine 6-phosphate + D-Lactate in the cytosol. N-acetylmuramate 6-phosphate hydrolase (EC 4.2.1.126), no gene assigned.
- N-Acetyl-D-glucosamine 6-phosphate + H2O => Acetate + D-Glucosamine 6-phosphate in the cytosol. N-acetylglucosamine-6-phosphate deacetylase (EC 3.5.1.25), encoded by NP_419262.1.
- Adenosine + H2O => Adenine + D-Ribose in the cytosol. Adenosine hydrolase (EC 3.2.2.8), encoded by NP_421416.1.
- ATP + D-Ribose => ADP + H+ + Alpha-D-Ribose 5-phosphate in the cytosol. Ribokinase (EC 2.7.1.15), encoded by NP_419766.1 or NP_422527.1.
- D-Glyceraldehyde + H+ + NADH <=> Glycerol + NAD+ in the cytosol. Alcohol dehydrogenase (glycerol) (EC 1.1.1.72), encoded by NP_421319.1.
- ATP + Glycerol => ADP + Glycerol 3-phosphate + H+ in the cytosol. Glycerol kinase (EC 2.7.1.30), encoded by NP_420037.1.
- Glycerol 3-phosphate + NADP+ <=> Dihydroxyacetone phosphate + H+ + NADPH in the cytosol. Glycerol-3-phosphate dehydrogenase (NADP) (EC 1.1.1.94), encoded by NP_418889.1.
- Acetaldehyde + H2O + NAD+ => Acetate + 2 H+ + NADH in the cytosol. Aldehyde dehydrogenase (acetaldehyde, NAD) (EC 1.2.1.5), encoded by NP_419639.1 or NP_420030.1 or NP_421935.1 or NP_422374.1.
- Acetaldehyde + H2O + NADP+ => Acetate + 2 H+ + NADPH in the cytosol. Aldehyde dehydrogenase (acetaldehyde, NADP) (EC 1.2.1.5), encoded by NP_422374.1.
- H2O + NADP+ + Propanal => 2 H+ + NADPH + Propionate (n-C3:0) in the cytosol. Aldehyde dehydrogenase (propanal, NADP), encoded by NP_422374.1.
- ATP + CoA + Propionate (n-C3:0) => ADP + Phosphate + Propanoyl-CoA in the cytosol. Acetate-CoA ligase (ADP-forming) (EC 6.2.1.13), encoded by NP_422375.1.
- H2O + Oxaloacetate + Propanoyl-CoA => 2-Methylcitrate + CoA + H+ in the cytosol. 2-methylcitrate synthase (EC 2.3.3.5), no gene assigned.
- 2-Methylcitrate => Cis-2-Methylaconitate + H2O in the cytosol. 2-methylcitrate dehydratase (EC 4.2.1.79), no gene assigned.
- Cis-2-Methylaconitate + H2O <=> Methylisocitrate in the cytosol. 2-methylisocitrate dehydratase (EC 4.2.1.99), encoded by NP_422461.2.
- Methylisocitrate <=> Pyruvate + Succinate in the cytosol. Methylisocitrate lyase (EC 4.1.3.30), encoded by NP_420710.1.
- 2-Dehydro-3-deoxy-D-galactonate 6-phosphate <=> Glyceraldehyde 3-phosphate + Pyruvate in the cytosol. 2-dehydro-3-deoxy-6-phosphogalactonate aldolase (EC 4.1.2.55), encoded by NP_419601.2.
- Propanoyl-CoA + Succinate => Propionate (n-C3:0) + Succinyl-CoA in the cytosol. Propanoyl-CoA: succinate CoA-transferase (EC 2.8.3.1), encoded by NP_422518.1.
- Succinyl-CoA => (S)-Methylmalonyl-CoA in the cytosol. Methylmalonyl-CoA mutase, encoded by NP_421875.1.
- H+ + (S)-Methylmalonyl-CoA => CO2 + Propanoyl-CoA in the cytosol. Methylmalonyl-CoA decarboxylase (EC 4.1.1.9), no gene assigned.
- 2-Oxobutanoate + CoA + Ferredoxin (oxidized form 4:2) <=> CO2 + H+ + Propanoyl-CoA + Ferredoxin (reduced form 4:2) in the cytosol. Pyruvate synthase, no gene assigned.
- (R)-Methylmalonyl-CoA <=> (S)-Methylmalonyl-CoA in the cytosol. Methylmalonyl-CoA epimerase (EC 5.1.99.1), encoded by NP_420648.1 or NP_420740.1.
- Succinyl-CoA => (R)-Methylmalonyl-CoA in the cytosol. Methylmalonyl-CoA mutase (EC 5.4.99.2), encoded by NP_421875.1 or (NP_421176.1 and NP_421177.1).
- Allantoate + 2 H+ + 2 H2O => CO2 + 2 Ammonium + (-)-Ureidoglycolate in the cytosol. Allantoate amidohydrolase (EC 3.5.3.9), encoded by NP_421404.1.
- D-Altronate => 2-Dehydro-3-deoxy-D-gluconate + H2O in the cytosol. Altronate hydrolase (EC 4.2.1.7), encoded by NP_420299.1.
- 2-Dehydro-3-deoxy-D-gluconate + ATP => 2-Dehydro-3-deoxy-D-gluconate 6-phosphate + ADP + H+ in the cytosol. 2-dehydro-3-deoxygluconokinase (EC 2.7.1.45), encoded by NP_419873.1 or NP_420307.1.
- D Arabinose <=> D-Ribulose in the cytosol. L-fucose isomerase (EC 5.3.1.3), encoded by NP_418832.1.
- H2O + Cyclic diguanosine monophosphate => H+ + 5-Phosphoguanylyl(3->5)guanosine in the cytosol. 3,5-cyclic-nucleotide phosphodiesterase, encoded by NP_419575.1 or NP_419902.1 or NP_420551.1 or NP_421829.1 or NP_421888.1.
- Cytidine + H2O => Cytosine + D-Ribose in the cytosol. Cytidine hydrolase (EC 3.2.2.8), encoded by NP_420735.1 or NP_421416.1.
- D-tartrate => H2O + Oxaloacetate in the cytosol. D(-)-tartrate dehydratase (EC 4.2.1.81), encoded by NP_421952.1.
- Formyl-CoA + Oxalate <=> Formate + Oxalyl-CoA in the cytosol. Formyl-CoA Transferase (EC 2.8.3.16), encoded by NP_421128.1 or NP_422356.1.
- D-Galactonate => 2-Dehydro-3-deoxy-D-galactonate + H2O in the cytosol. Galactonate dehydratase (EC 4.2.1.6), encoded by NP_419351.1 or NP_419601.2.
- 2-Dehydro-3-deoxy-D-galactonate + ATP => 2-Dehydro-3-deoxy-D-galactonate 6-phosphate + ADP + H+ in the cytosol. 2-dehydro-3-deoxygalactonokinase (EC 2.7.1.58), encoded by NP_419602.1.
- H2O + Melibiose => D-Galactose + D-Glucose in the cytosol. A-galactosidase (melibiose) (EC 3.2.1.22), encoded by NP_419606.1.
- ATP + D-Galactose <=> ADP + Alpha-D-Galactose 1-phosphate + H+ in the cytosol. Galactokinase (EC 2.7.1.6), no gene assigned.
- Alpha-D-Galactose 1-phosphate + UDPglucose <=> D-Glucose 1-phosphate + UDPgalactose in the cytosol. UDPglucose--hexose-1-phosphate uridylyltransferase (EC 2.7.7.12), no gene assigned.
- D-Glucose 1-phosphate <=> D-Glucose 6-phosphate in the cytosol. Phosphoglucomutase (EC 5.4.2.5), encoded by NP_418904.1 or NP_420899.1.
- UDPglucose <=> UDPgalactose in the cytosol. UDPglucose 4-epimerase (EC 5.1.3.2), encoded by NP_421186.1 or NP_421693.1.
- D-Glucuronate <=> D-Fructuronate in the cytosol. Glucuronate isomerase (D-glucuronate) (EC 5.3.1.12), encoded by NP_420301.1.
- D-Mannonate + NAD+ <=> D-Fructuronate + H+ + NADH in the cytosol. Mannonate oxidoreductase (EC 1.1.1.57), encoded by NP_420298.1.
- D-Galacturonate <=> D-Tagaturonate in the cytosol. Glucuronate isomerase (D-galacturonate) (EC 5.3.1.12), encoded by NP_420301.1.
- D-Altronate + NAD+ <=> H+ + NADH + D-Tagaturonate in the cytosol. Tagaturonate reductase (EC 1.1.1.58), no gene assigned.
- H+ + Hydroxypyruvate + NADH => (R)-Glycerate + NAD+ in the cytosol. Hydroxypyruvate reductase (NADH) (EC 1.1.1.81), encoded by NP_420950.1 or NP_422009.1 or NP_422516.1.
- H+ + Hydroxypyruvate + NADPH => (R)-Glycerate + NADP+ in the cytosol. Hydroxypyruvate reductase (NADPH) (EC 1.1.1.81), encoded by NP_420950.1.
- Myo-Inositol + NADP+ <=> H+ + NADPH + 2-Inosose in the cytosol. Ketoinositol reductase, encoded by NP_420109.1.
- H2O + Lactose => D-Galactose + D-Glucose in the cytosol. B-galactosidase (EC 3.2.1.23), encoded by NP_419921.1.
- H2O + Lactose => D-Galactose + D-Glucose in the periplasm. B-galactosidase (EC 3.2.1.23), encoded by NP_419921.1 or NP_420564.1.
- H2O + L-Lactaldehyde + NAD+ => 2 H+ + L-Lactate + NADH in the cytosol. Lactaldehyde dehydrogenase (EC 1.2.1.22), encoded by NP_421319.1 or NP_422374.1.
- H+ + L-Lactaldehyde + NADH <=> (S)-Propane-1,2-diol + NAD+ in the cytosol. Lacaldehyde reductase (S-propane-1,2-diol forming) (EC 1.1.1.77), no gene assigned.
- D-Malate + NAD+ => CO2 + NADH + Pyruvate in the cytosol. Malate decarboxylating oxidoreductase (decarboxylating) (EC 1.1.1.83), no gene assigned.
- H2O + Maltoheptaose => D-Glucose + Maltohexaose in the cytosol. Maltodextrin glucosidase (maltoheptaose) (EC 3.2.1.20), encoded by NP_419606.1 or NP_421088.1.
- H2O + Maltohexaose => D-Glucose + Maltopentaose in the cytosol. Maltodextrin glucosidase (maltohexaose) (EC 3.2.1.20), encoded by NP_419606.1 or NP_421088.1.
- H2O + Maltopentaose => D-Glucose + Maltotetraose in the cytosol. Maltodextrin glucosidase (maltopentaose) (EC 3.2.1.74), encoded by NP_419606.1 or NP_421088.1.
- H2O + Maltotetraose => D-Glucose + Maltotriose in the cytosol. Maltodextrin glucosidase (maltotetraose), encoded by NP_419606.1 or NP_421088.1.
- H2O + Maltotriose => D-Glucose + Maltose in the cytosol. Maltodextrin glucosidase (maltotriose) (EC 3.2.1.20), encoded by NP_419606.1 or NP_421088.1.
- Trehalose <=> Maltose in the cytosol. Maltose trehalose isomerase (EC 5.4.99.16), encoded by NP_419951.1.
- D-Mannonate => 2-Dehydro-3-deoxy-D-gluconate + H2O in the cytosol. D-mannonate hydrolyase (EC 4.2.1.8), no gene assigned.
- H+ + NADPH + O2 + Phenylacetyl-CoA => H2O + NADP+ + Ring 1,2-epoxyphenylacetyl-CoA in the cytosol. Ring 1,2-phenylacetyl-CoA epoxidase (NADPH), no gene assigned.
- Ring 1,2-epoxyphenylacetyl-CoA <=> 2-oxepin-2(3H)-ylideneacetyl-CoA in the cytosol. Ring 1,2-epoxyphenylacetyl-CoA isomerase (oxepin-CoA forming), encoded by NP_419216.1.
- 2-oxepin-2(3H)-ylideneacetyl-CoA + 2 H2O + NADP+ => 3-oxo-5,6-dehydrosuberyl-CoA + 2 H+ + NADPH in the cytosol. Oxepin-CoA hydrolase/ 3-oxo-5,6-dehydrosuberyl-CoA semialdehyde dehydrogenase (NADP+), encoded by NP_419521.1.
- 3-oxo-5,6-dehydrosuberyl-CoA + CoA => 2,3-dehydroadipyl-CoA + Acetyl-CoA in the cytosol. 3-oxo-5,6-dehydrosuberyl-CoA thiolase (EC 2.3.1.223), encoded by (NP_419216.1 and NP_419927.1) or (NP_419216.1 and NP_421210.1).
- 2,3-dehydroadipyl-CoA + H2O <=> (3S)-3-Hydroxyadipyl-CoA in the cytosol. 2,3-dehydroadipyl-CoA hydratase (EC 4.2.1.17), encoded by NP_420622.1 or NP_421983.1.
- (3S)-3-Hydroxyadipyl-CoA + NAD+ <=> H+ + NADH + 3-Oxoadipyl-CoA in the cytosol. 3-hydroxyadipyl-CoA dehydrogenase (NAD+) (EC 1.1.1.35), no gene assigned.
- 2-Phosphoglycolate + H2O => Glycolate + Phosphate in the cytosol. Phosphoglycolate phosphatase (EC 3.1.3.18), encoded by NP_420453.1 or NP_420899.1 or NP_421108.1.
- D-Mannose 1-phosphate <=> D-Mannose 6-phosphate in the cytosol. Phosphomannomutase (EC 5.4.2.8), encoded by NP_421067.1.
- H2O + Sucrose => D-Fructose + D-Glucose in the cytosol. Sucrose hydrolyzing enzyme (EC 3.2.1.48), encoded by NP_421088.1.
- ATP + D-Fructose => ADP + D-Fructose 6-phosphate + H+ in the cytosol. Hexokinase (D-fructose:ATP) (EC 2.7.1.4), encoded by NP_419950.1 or NP_421268.1.
- H2O + Alpha,alpha'-Trehalose 6-phosphate => D-Glucose 6-phosphate + D-Glucose in the cytosol. Trehalose-6-phosphate hydrolase (EC 3.2.1.93), encoded by NP_421088.1.
- H2O + Uridine => D-Ribose + Uracil in the cytosol. Uridine hydrolase (EC 3.2.2.3), encoded by NP_420735.1 or NP_421416.1.
- D-Xylose <=> D-Xylulose in the cytosol. Xylose isomerase (EC 5.3.1.5), no gene assigned.
- ATP + D-Xylulose => ADP + H+ + D-Xylulose 5-phosphate in the cytosol. Xylulokinase (EC 2.7.1.17), no gene assigned.
- Gamma-glutamyl-gamma-butyraldehyde + H2O + NADP+ <=> Gamma-glutamyl-gamma aminobutyric acid + 2 H+ + NADPH in the cytosol. Gamma-glutamyl-gamma aminobutyric acid dehydrogenase (EC 1.2.1.-), no gene assigned.
- Gamma-glutamyl-gamma aminobutyric acid + H2O => 4-Aminobutanoate + L-Glutamate in the cytosol. Gamma-glutamyl-gamma-aminobutyric acid hydrolase (EC 3.5.1.94), encoded by NP_421927.1.
- ATP + L-Glutamate + Putrescine => ADP + Gamma-glutamyl-putrescine + H+ + Phosphate in the cytosol. Gamma glutamyl putrescine synthase (EC 6.3.1.11), encoded by NP_421932.1.
- Gamma-glutamyl-putrescine + H2O + O2 => Gamma-glutamyl-gamma-butyraldehyde + Hydrogen peroxide + Ammonium in the cytosol. Gamma glutamyl putrescine oxidase, encoded by NP_421923.1.